AGORA2 Streptococcus agalactiae GB00867: Glycerophospholipid metabolism
Organism: Streptococcus agalactiae GB00867
134 reactions and 43 genes.

- 14-methyl-hexa-decanoyl-ACP + CoA <-> acyl carrier protein + fa12coa,Anteiso-C17:0 CoA Anteisoheptadecanoyl-CoA in the cytosol. 14-methyl-hexa-decanoyl-ACP[acyl-carrier-protein] transferase (EC 2.3.1.180), encoded by SAG0342_RS117385 or WP_001044784.1. MetaNetX MNXR53361.
- 2-methylbutanoyl-CoA(4-) + acyl carrier protein <-> 2-methylbutanoyl-ACP,2-methylbutyryl-ACP + CoA in the cytosol. 2-methylbutanoyl-CoA[acyl-carrier-protein] transferase (EC 2.3.1.180), encoded by SAG0342_RS117385 or WP_001044784.1. MetaNetX MNXR53357.
- 12-methyl-tetra-decanoyl-ACP + CoA <-> acyl carrier protein + fa4coa,Anteiso-C15:0 CoA Anteisopentadecanoyl-CoA in the cytosol. 12-methyl-tetra-decanoyl-ACP[acyl-carrier-protein] transferase (EC 2.3.1.180), encoded by WP_001044784.1 or SAG0342_RS117385. MetaNetX MNXR53360.
- acyl carrier protein + isobutyryl-CoA(4-) <-> 2-methylpropionyl-ACP,isobutyryl-ACP + CoA in the cytosol. 2-methylpropionyl-CoA[acyl-carrier-protein] transferase (EC 2.3.1.180), encoded by SAG0342_RS117385 or WP_001044784.1. MetaNetX MNXR53359.
- 14-methyl-pentadecanoyl-ACP + CoA <-> acyl carrier protein + fa6coa,Iso-C16:0 CoA Isohexadecanoyl-CoA in the cytosol. 14-methyl-pentadecanoyl-ACP[acyl-carrier-protein] transferase (EC 2.3.1.180), encoded by SAG0342_RS117385 or WP_001044784.1. MetaNetX MNXR53365.
- 15-methyl-hexa-decanoyl-ACP + CoA <-> acyl carrier protein + fa11coa, Iso-C17:0 CoA Isoheptadecanoyl-CoA in the cytosol. 15-methyl-hexa-decanoyl-ACP[acyl-carrier-protein] transferase (EC 2.3.1.180), encoded by WP_001044784.1 or SAG0342_RS117385. MetaNetX MNXR53363.
- 13-methyl-tetra-decanoyl-ACP + CoA <-> acyl carrier protein + fa3coa,Iso-C15:0 CoA Isopentadecanoyl-CoA in the cytosol. 13-methyl-tetra-decanoyl-ACP[acyl-carrier-protein] transferase (EC 2.3.1.180), encoded by SAG0342_RS117385 or WP_001044784.1. MetaNetX MNXR53362.
- 12-methyl-tridecanoyl-ACP + CoA <-> acyl carrier protein + fa1coa,Iso-C14:0 CoA Isotetradecanoyl-CoA in the cytosol. 12-methyl-tridecanoyl-ACP[acyl-carrier-protein] transferase (EC 2.3.1.180), encoded by SAG0342_RS117385 or WP_001044784.1. MetaNetX MNXR53364.
- acyl carrier protein + Isovaleryl-CoA <-> 3-methylbutanoyl-ACP,isovaleryl-ACP + CoA in the cytosol. 3-methylbutanoyl-CoA[acyl-carrier-protein] transferase (EC 2.3.1.180), encoded by SAG0342_RS117385 or WP_001044784.1. MetaNetX MNXR53358.
- CoA + Palmitoyl-ACP (n-C16:0ACP) <-> acyl carrier protein + Palmitoyl-CoA (n-C16:0CoA) in the cytosol. hexadecanoyl-ACP[acyl-carrier-protein] transferase (EC 2.3.1.180), encoded by SAG0342_RS117385 or WP_001044784.1. MetaNetX MNXR78083.
- CoA + Octadecanoyl-ACP (n-C18:0ACP) <-> acyl carrier protein + Stearoyl-CoA (n-C18:0CoA) in the cytosol. stearyl-ACP[acyl-carrier-protein] transferase (EC 2.3.1.180), encoded by WP_001044784.1 or SAG0342_RS117385. MetaNetX MNXR53368.
- CoA + Myristoyl-ACP (n-C14:0ACP) <-> acyl carrier protein + Tetradecanoyl-CoA (n-C14:0CoA) in the cytosol. tetradecanoyl-ACP[acyl-carrier-protein] transferase (EC 2.3.1.180), encoded by SAG0342_RS117385 or WP_001044784.1. MetaNetX MNXR53366.
- 1-tetradecanoyl-sn-glycerol 3-phosphate + Tetradecanoyl-CoA (n-C14:0CoA) -> CoA + 1,2-ditetradecanoyl-sn-glycerol 3-phosphate in the cytosol. myristoyl-1-acylglycerol-3-phosphate O-acyltransferase (EC 2.3.1.51), encoded by SAG0342_RS114195. MetaNetX MNXR94333.
- CTP + H+ + 1,2-ditetradecanoyl-sn-glycerol 3-phosphate -> CDP-1,2-ditetradecanoylglycerol + Diphosphate in the cytosol. CDP-diacylglycerol synthetase (n-C14:0) (EC 2.7.7.41), encoded by QOR44_RS09075 [WP_000664686.1] or SAG0342_RS111785. MetaNetX MNXR82152.
- CDP-1,2-ditetradecanoylglycerol + Glycerol 3-phosphate -> CMP + H+ + Phosphatidylglycerophosphate (ditetradecanoyl, n-C14:0) in the cytosol. Phosphatidylglycerol synthase (n-C14:0) (EC 2.7.8.5), encoded by SAG0342_RS115565 or WP_000976003.1. MetaNetX MNXR69693.
- H2O + Phosphatidylglycerophosphate (ditetradecanoyl, n-C14:0) -> Phosphatidylglycerol (ditetradecanoyl, n-C14:0) + phosphate in the cytosol. phosphatidylglycerol phosphate phosphatase (n-C14:0) (EC 3.1.3.27), encoded by SAG0342_RS118560. MetaNetX MNXR94243.
- 2 Phosphatidylglycerol (ditetradecanoyl, n-C14:0) <-> cardiolipin (tetratetradecanoyl, n-C14:0) + Glycerol in the cytosol. myristoyl-cardiolipin synthase (EC 2.7.8.-), encoded by SAG0342_RS112840. MetaNetX MNXR94338.
- 2 Phosphatidylglycerol (dihexadecanoyl, n-C16:0) <-> cardiolipin (tetrahexadecanoyl, n-C16:0) + Glycerol in the cytosol. palmitoyl-cardiolipin synthase (EC 2.7.8.-), encoded by SAG0342_RS112840. MetaNetX MNXR80553.
- 2 Phosphatidylglycerol (dioctadecanoyl, n-C18:0) <-> cardiolipin (tetraoctadecanoyl, n-C18:0) + Glycerol in the cytosol. stearoyl-cardiolipin synthase (EC 2.7.8.-), encoded by SAG0342_RS112840. MetaNetX MNXR80555.
- 2 Phosphatidylglycerol (12-methyl-tetradecanoyl, anteiso-C15) <-> cardiolipin (12-methyl-tetradecanoyl, anteiso-C15) + Glycerol in the cytosol. anteisopentadecanoyl-cardiolipin synthase (EC 2.7.8.-), encoded by SAG0342_RS112840. MetaNetX MNXR80560.
- 2 Phosphatidylglycerol (14-methyl-hexadecanoyl, anteiso-C17) <-> cardiolipin (14-methyl-hexadecanoyl, anteiso-C17) + Glycerol in the cytosol. anteisoheptadecanoyl-cardiolipin synthase (EC 2.7.8.-), encoded by SAG0342_RS112840. MetaNetX MNXR80557.
- 2 Phosphatidylglycerol (12-methyltridecanoyl, iso-C14) <-> cardiolipin (12-methyl-tridecanoyl, iso-C14) + Glycerol in the cytosol. isotetradecanoyl-cardiolipin synthase (EC 2.7.8.-), encoded by SAG0342_RS112840. MetaNetX MNXR80558.
- 2 Phosphatidylglycerol (13-methyltetradecanoyl, iso-C15) <-> cardiolipin (13-methyl-tetradecanoyl, iso-C15) + Glycerol in the cytosol. isopentadecanoyl-cardiolipin synthase (EC 2.7.8.-), encoded by SAG0342_RS112840. MetaNetX MNXR80559.
- 2 Phosphatidylglycerol (14-methylpentadecanoyl, iso-C16) <-> cardiolipin (14-methyl-pentadecanoyl, iso-C16) + Glycerol in the cytosol. isohexadecanoyl-cardiolipin synthase (EC 2.7.8.-), encoded by SAG0342_RS112840. MetaNetX MNXR80561.
- 2 Phosphatidylglycerol (15-methyl-hexadecanoyl, iso-C17) <-> cardiolipin (15-methyl-hexadecanoyl, iso-C17) + Glycerol in the cytosol. isoheptadecanoyl-cardiolipin synthase (EC 2.7.8.-), encoded by SAG0342_RS112840. MetaNetX MNXR80556.
- Glycerol + NAD+ -> glycerone + H+ + NADH in the cytosol. Glycerol dehydrogenase (EC 1.1.1.6), encoded by (QOR44_RS09470 [WP_000210838.1] or SAG0342_RS112395 or WP_000862123.1 or SAG0342_RS119905) or (QOR44_RS09470 [WP_000210838.1] or SAG0342_RS112395 or WP_000862123.1 or SAG0342_RS119905). MetaNetX MNXR69172.
- ATP + Glycerol -> ADP + Glycerol 3-phosphate + H+ in the cytosol. Glycerol Kinase (EC 2.7.1.30), encoded by glpK [WP_000093527.1] or SAG0342_RS119620. Rhea 21647; KEGG R00847; MetaNetX MNXR100348.
- Dodecanoyl-ACP (n-C12:0ACP) + Glycerol 3-phosphate -> 1-acyl-sn-glycerol 3-phosphate(2-) + acyl carrier protein in the cytosol. glycerol-3-phosphate acyltransferase (C12:0) (EC 2.3.1.15), encoded by WP_001021319.1 or (SAG0342_RS119305 and SAG0342_RS115830). MetaNetX MNXR55513.
- 1-acyl-sn-glycerol 3-phosphate(2-) + Dodecanoyl-ACP (n-C12:0ACP) -> acyl carrier protein + 1,2-didodecanoyl-sn-glycerol 3-phosphate in the cytosol. 1-tetradecanoyl-sn-glycerol 3-phosphate O-acyltransferase (n-C12:0) (EC 2.3.1.51), encoded by SAG0342_RS114195. MetaNetX MNXR68311.
- CTP + H+ + 1,2-didodecanoyl-sn-glycerol 3-phosphate -> CDP-1,2-didodecanoylglycerol + Diphosphate in the cytosol. CDP-diacylglycerol synthetase (n-C12:0) (EC 2.7.7.41), encoded by QOR44_RS09075 [WP_000664686.1] or SAG0342_RS111785. MetaNetX MNXR68647.
- CDP-1,2-didodecanoylglycerol + Glycerol 3-phosphate -> CMP + H+ + Phosphatidylglycerophosphate (didodecanoyl, n-C12:0) in the cytosol. Phosphatidylglycerol synthase (n-C12:0) (EC 2.7.8.5), encoded by SAG0342_RS115565 or WP_000976003.1. MetaNetX MNXR69692.
- H2O + Phosphatidylglycerophosphate (didodecanoyl, n-C12:0) -> Phosphatidylglycerol (didodecanoyl, n-C12:0) + phosphate in the cytosol. phosphatidylglycerol phosphate phosphatase (n-C14:0) (EC 3.1.3.27), encoded by SAG0342_RS118560. MetaNetX MNXR69680.
- Glycerol 3-phosphate + Myristoyl-ACP (n-C14:0ACP) -> 1-tetradecanoyl-sn-glycerol 3-phosphate + acyl carrier protein in the cytosol. glycerol-3-phosphate acyltransferase (C14:0) (EC 2.3.1.15), encoded by WP_001021319.1 or (SAG0342_RS115830 and SAG0342_RS119305). MetaNetX MNXR69065.
- 1-tetradecanoyl-sn-glycerol 3-phosphate + Myristoyl-ACP (n-C14:0ACP) -> acyl carrier protein + 1,2-ditetradecanoyl-sn-glycerol 3-phosphate in the cytosol. 1-tetradecanoyl-sn-glycerol 3-phosphate O-acyltransferase (n-C14:0) (EC 2.3.1.51), encoded by SAG0342_RS114195. MetaNetX MNXR81582.
- Glycerol 3-phosphate + cis-tetradec-7-enoyl-[acyl-carrier protein] (n-C14:1) -> 1-tetradec-7-enoyl-sn-glycerol 3-phosphate + acyl carrier protein in the cytosol. glycerol-3-phosphate acyltransferase (C14:1) (EC 2.3.1.15), encoded by WP_001021319.1 or (SAG0342_RS119305 and SAG0342_RS115830). MetaNetX MNXR69066.
- 1-tetradec-7-enoyl-sn-glycerol 3-phosphate + cis-tetradec-7-enoyl-[acyl-carrier protein] (n-C14:1) -> acyl carrier protein + 1,2-ditetradec-7-enoyl-sn-glycerol 3-phosphate in the cytosol. 1-tetradec-7-enoyl-sn-glycerol 3-phosphate O-acyltransferase (n-C14:1) (EC 2.3.1.51), encoded by SAG0342_RS114195. MetaNetX MNXR68313.
- CTP + H+ + 1,2-ditetradec-7-enoyl-sn-glycerol 3-phosphate -> CDP-1,2-ditetradec-7-enoylglycerol + Diphosphate in the cytosol. CDP-diacylglycerol synthetase (n-C14:1) (EC 2.7.7.41), encoded by SAG0342_RS111785 or QOR44_RS09075 [WP_000664686.1]. MetaNetX MNXR68649.
- CDP-1,2-ditetradec-7-enoylglycerol + Glycerol 3-phosphate -> CMP + H+ + Phosphatidylglycerophosphate (ditetradec-7-enoyl, n-C14:1) in the cytosol. Phosphatidylglycerol synthase (n-C14:1) (EC 2.7.8.5), encoded by SAG0342_RS115565 or WP_000976003.1. MetaNetX MNXR69694.
- H2O + Phosphatidylglycerophosphate (ditetradec-7-enoyl, n-C14:1) -> Phosphatidylglycerol (ditetradec-7-enoyl, n-C14:1) + phosphate in the cytosol. phosphatidylglycerol phosphate phosphatase (n-C14:1) (EC 3.1.3.27), encoded by SAG0342_RS118560. MetaNetX MNXR94244.
- Glycerol 3-phosphate + Palmitoyl-ACP (n-C16:0ACP) -> 1-hexadecanoyl-sn-glycerol 3-phosphate + acyl carrier protein in the cytosol. glycerol-3-phosphate acyltransferase (C16:0) (EC 2.3.1.15), encoded by WP_001021319.1 or (SAG0342_RS119305 and SAG0342_RS115830). MetaNetX MNXR69067.
- 1-hexadecanoyl-sn-glycerol 3-phosphate + Palmitoyl-CoA (n-C16:0CoA) -> CoA + 1,2-dihexadecanoyl-sn-glycerol 3-phosphate in the cytosol. palmitoyl-1-acylglycerol-3-phosphate O-acyltransferase (EC 2.3.1.51), encoded by SAG0342_RS114195. MetaNetX MNXR94332.
- CTP + H+ + 1,2-dihexadecanoyl-sn-glycerol 3-phosphate -> CDP-1,2-dihexadecanoylglycerol + Diphosphate in the cytosol. CDP-diacylglycerol synthetase (n-C16:0) (EC 2.7.7.41), encoded by QOR44_RS09075 [WP_000664686.1] or SAG0342_RS111785. MetaNetX MNXR82153.
- CDP-1,2-dihexadecanoylglycerol + Glycerol 3-phosphate -> CMP + H+ + Phosphatidylglycerophosphate (dihexadecanoyl, n-C16:0) in the cytosol. Phosphatidylglycerol synthase (n-C16:0) (EC 2.7.8.5), encoded by WP_000976003.1 or SAG0342_RS115565. MetaNetX MNXR69695.
- H2O + Phosphatidylglycerophosphate (dihexadecanoyl, n-C16:0) -> Phosphatidylglycerol (dihexadecanoyl, n-C16:0) + phosphate in the cytosol. phosphatidylglycerol phosphate phosphatase (n-C16:0) (EC 3.1.3.27), encoded by SAG0342_RS118560. MetaNetX MNXR69683.
- 1-hexadecanoyl-sn-glycerol 3-phosphate + Palmitoyl-ACP (n-C16:0ACP) -> acyl carrier protein + 1,2-dihexadecanoyl-sn-glycerol 3-phosphate in the cytosol. 1-hexadecanoyl-sn-glycerol 3-phosphate O-acyltransferase (n-C16:0) (EC 2.3.1.51), encoded by SAG0342_RS114195. MetaNetX MNXR81583.
- Glycerol 3-phosphate + cis-hexadec-9-enoyl-[acyl-carrier protein] (n-C16:1) -> 1-hexadec-9-enoyl-sn-glycerol 3-phosphate + acyl carrier protein in the cytosol. glycerol-3-phosphate acyltransferase (C16:1) (EC 2.3.1.15), encoded by WP_001021319.1 or (SAG0342_RS119305 and SAG0342_RS115830). MetaNetX MNXR82925.
- 1-hexadec-9-enoyl-sn-glycerol 3-phosphate + cis-hexadec-9-enoyl-[acyl-carrier protein] (n-C16:1) -> acyl carrier protein + 1,2-dihexadec-9-enoyl-sn-glycerol 3-phosphate in the cytosol. 1-hexadec-7-enoyl-sn-glycerol 3-phosphate O-acyltransferase (n-C16:1) (EC 2.3.1.51), encoded by SAG0342_RS114195. MetaNetX MNXR81585.
- CTP + H+ + 1,2-dihexadec-9-enoyl-sn-glycerol 3-phosphate -> CDP-1,2-dihexadec-9-enoylglycerol + Diphosphate in the cytosol. CDP-diacylglycerol synthetase (n-C16:1) (EC 2.7.7.41), encoded by QOR44_RS09075 [WP_000664686.1] or SAG0342_RS111785. MetaNetX MNXR68652.
- CDP-1,2-dihexadec-9-enoylglycerol + Glycerol 3-phosphate -> CMP + H+ + Phosphatidylglycerophosphate (dihexadec-9-enoyl, n-C16:1) in the cytosol. Phosphatidylglycerol synthase (n-C16:1) (EC 2.7.8.5), encoded by SAG0342_RS115565 or WP_000976003.1. MetaNetX MNXR69697.
- H2O + Phosphatidylglycerophosphate (dihexadec-9-enoyl, n-C16:1) -> Phosphatidylglycerol (dihexadec-9-enoyl, n-C16:1) + phosphate in the cytosol. phosphatidylglycerol phosphate phosphatase (n-C16:1) (EC 3.1.3.27), encoded by SAG0342_RS118560. MetaNetX MNXR69685.
- Glycerol 3-phosphate + Octadecanoyl-ACP (n-C18:0ACP) -> 1-octadecanoyl-sn-glycerol 3-phosphate + acyl carrier protein in the cytosol. glycerol-3-phosphate acyltransferase (C18:0) (EC 2.3.1.15), encoded by WP_001021319.1 or (SAG0342_RS119305 and SAG0342_RS115830). MetaNetX MNXR82926.
- 1-octadecanoyl-sn-glycerol 3-phosphate + Stearoyl-CoA (n-C18:0CoA) -> CoA + 1,2-dioctadecanoyl-sn-glycerol 3-phosphate in the cytosol. stearoyl-1-acylglycerol-3-phosphate O-acyltransferase (EC 2.3.1.51), encoded by SAG0342_RS114195. MetaNetX MNXR94334.
- CTP + H+ + 1,2-dioctadecanoyl-sn-glycerol 3-phosphate -> CDP-1,2-dioctadecanoylglycerol + Diphosphate in the cytosol. CDP-diacylglycerol synthetase (n-C18:0) (EC 2.7.7.41), encoded by SAG0342_RS111785 or QOR44_RS09075 [WP_000664686.1]. MetaNetX MNXR82154.
- CDP-1,2-dioctadecanoylglycerol + Glycerol 3-phosphate -> CMP + H+ + Phosphatidylglycerophosphate (dioctadecanoyl, n-C18:0) in the cytosol. Phosphatidylglycerol synthase (n-C18:0) (EC 2.7.8.5), encoded by SAG0342_RS115565 or WP_000976003.1. MetaNetX MNXR69698.
- H2O + Phosphatidylglycerophosphate (dioctadecanoyl, n-C18:0) -> Phosphatidylglycerol (dioctadecanoyl, n-C18:0) + phosphate in the cytosol. phosphatidylglycerol phosphate phosphatase (n-C18:0) (EC 3.1.3.27), encoded by SAG0342_RS118560. MetaNetX MNXR69686.
- CDP-1,2-dioctadecanoylglycerol + L-serine -> CMP + H+ + phosphatidylserine (dioctadecanoyl, n-C18:0) in the cytosol. Phosphatidylserine syntase (n-C18:0) (EC 2.7.8.8), no gene assigned. MetaNetX MNXR69817.
- H+ + phosphatidylserine (dioctadecanoyl, n-C18:0) -> CO2 + phosphatidylethanolamine (dioctadecanoyl, n-C18:0) in the cytosol. Phosphatidylserine decarboxylase (n-C18:0) (EC 4.1.1.65), no gene assigned. MetaNetX MNXR69806.
- H2O + 1,2-dioctadecanoyl-sn-glycerol 3-phosphate -> 1,2-Diacyl-sn-glycerol (dioctadecanoyl, n-C18:0) + phosphate in the cytosol. Phosphatidate phosphatase (n-C18:0) (EC 3.1.3.4), no gene assigned. MetaNetX MNXR94236.
- 1,2-Diacyl-sn-glycerol (dioctadecanoyl, n-C18:0) + ATP -> ADP + H+ + 1,2-dioctadecanoyl-sn-glycerol 3-phosphate in the cytosol. diacylglycerol kinase (n-C18:0) (EC 2.7.1.107), encoded by WP_000177410.1 or WP_000744288.1 or WP_000833762.1 or SAG0342_RS116920. MetaNetX MNXR94183.
- 1-octadecanoyl-sn-glycerol 3-phosphate + Octadecanoyl-ACP (n-C18:0ACP) -> acyl carrier protein + 1,2-dioctadecanoyl-sn-glycerol 3-phosphate in the cytosol. 1-octadecanoyl-sn-glycerol 3-phosphate O-acyltransferase (n-C18:0) (EC 2.3.1.51), encoded by SAG0342_RS114195. MetaNetX MNXR81586.
- Glycerol 3-phosphate + cis-octadec-11-enoyl-[acyl-carrier protein] (n-C18:1) -> 1-octadec-11-enoyl-sn-glycerol 3-phosphate + acyl carrier protein in the cytosol. glycerol-3-phosphate acyltransferase (C18:1) (EC 2.3.1.15), encoded by WP_001021319.1 or (SAG0342_RS115830 and SAG0342_RS119305). MetaNetX MNXR82928.
- 1-octadec-11-enoyl-sn-glycerol 3-phosphate + cis-octadec-11-enoyl-[acyl-carrier protein] (n-C18:1) -> acyl carrier protein + 1,2-dioctadec-11-enoyl-sn-glycerol 3-phosphate in the cytosol. 1-octadec-7-enoyl-sn-glycerol 3-phosphate O-acyltransferase (n-C18:1) (EC 2.3.1.51), encoded by SAG0342_RS114195. MetaNetX MNXR81588.
- CTP + H+ + 1,2-dioctadec-11-enoyl-sn-glycerol 3-phosphate -> CDP-1,2-dioctadec-11-enoylglycerol + Diphosphate in the cytosol. CDP-diacylglycerol synthetase (n-C18:1) (EC 2.7.7.41), encoded by QOR44_RS09075 [WP_000664686.1] or SAG0342_RS111785. MetaNetX MNXR68654.
- CDP-1,2-dioctadec-11-enoylglycerol + Glycerol 3-phosphate -> CMP + H+ + Phosphatidylglycerophosphate (dioctadec-11-enoyl, n-C18:1) in the cytosol. Phosphatidylglycerol synthase (n-C18:1) (EC 2.7.8.5), encoded by WP_000976003.1 or SAG0342_RS115565. MetaNetX MNXR69699.
- H2O + Phosphatidylglycerophosphate (dioctadec-11-enoyl, n-C18:1) -> Phosphatidylglycerol (dioctadec-11-enoyl, n-C18:1) + phosphate in the cytosol. phosphatidylglycerol phosphate phosphatase (n-C18:1) (EC 3.1.3.27), encoded by SAG0342_RS118560. MetaNetX MNXR69687.
- fa4coa,Anteiso-C15:0 CoA Anteisopentadecanoyl-CoA + Glycerol 3-phosphate + H+ -> 1-anteisopentadecanoyl-sn-glycerol 3-phosphate (12-methyl-tetradecanoyl, anteiso-C15) + CoA in the cytosol. anteisopentadecanoyl-glycerol-3-phosphate O-acyltransferase (EC 2.3.1.15), encoded by WP_001021319.1 or (SAG0342_RS115830 and SAG0342_RS119305). MetaNetX MNXR28666.
- 1-anteisopentadecanoyl-sn-glycerol 3-phosphate (12-methyl-tetradecanoyl, anteiso-C15) + fa4coa,Anteiso-C15:0 CoA Anteisopentadecanoyl-CoA -> CoA + H+ + 1,2-dianteisopentadecanoyl-sn-glycerol 3-phosphate (12-methyl-tetradecanoyl, anteiso-C15) in the cytosol. anteisopentadecanoyl-1-acylglycerol-3-phosphate O-acyltransferase (EC 2.3.1.51), encoded by SAG0342_RS114195. MetaNetX MNXR28675.
- CTP + H+ + 1,2-dianteisopentadecanoyl-sn-glycerol 3-phosphate (12-methyl-tetradecanoyl, anteiso-C15) -> CDP-1,2-dianteisopentadecanoylglycerol (12-methyl-tetradecanoyl, anteiso-C15) + Diphosphate in the cytosol. anteisopentadecanoyl-phosphatidate cytidylyltransferase (EC 2.7.7.41), encoded by SAG0342_RS111785 or QOR44_RS09075 [WP_000664686.1]. MetaNetX MNXR80505.
- CDP-1,2-dianteisopentadecanoylglycerol (12-methyl-tetradecanoyl, anteiso-C15) + Glycerol 3-phosphate -> CMP + H+ + Phosphatidylglycerophosphate (12-methyl-tetradecanoyl, anteiso-C15) in the cytosol. anteisopentadecanoyl-CDPdiacylglycerolsn-glycerol-3-phosphate 3-phosphatidyltransferase (EC 2.7.8.5), encoded by SAG0342_RS115565 or WP_000976003.1. MetaNetX MNXR28720.
- H2O + Phosphatidylglycerophosphate (12-methyl-tetradecanoyl, anteiso-C15) -> Phosphatidylglycerol (12-methyl-tetradecanoyl, anteiso-C15) + phosphate in the cytosol. anteisopentadecanoyl-Phosphatidylglycerophosphate phosphohydrolase (EC 3.1.3.27), encoded by SAG0342_RS118560. MetaNetX MNXR28726.
- fa12coa,Anteiso-C17:0 CoA Anteisoheptadecanoyl-CoA + Glycerol 3-phosphate -> 1-anteisoheptadecanoyl-sn-glycerol 3-phosphate (14-methyl-hexadecanoyl, anteiso-C17) + CoA in the cytosol. anteisoheptadecanoyl-glycerol-3-phosphate O-acyltransferase (EC 2.3.1.15), encoded by WP_001021319.1 or (SAG0342_RS115830 and SAG0342_RS119305). MetaNetX MNXR28663.
- 1-anteisoheptadecanoyl-sn-glycerol 3-phosphate (14-methyl-hexadecanoyl, anteiso-C17) + fa12coa,Anteiso-C17:0 CoA Anteisoheptadecanoyl-CoA -> CoA + 1,2-dianteisoheptadecanoyl-sn-glycerol 3-phosphate (14-methyl-hexadecanoyl, anteiso-C17) in the cytosol. anteisoheptadecanoyl-1-acylglycerol-3-phosphate O-acyltransferase (EC 2.3.1.51), encoded by SAG0342_RS114195. MetaNetX MNXR28671.
- CTP + H+ + 1,2-dianteisoheptadecanoyl-sn-glycerol 3-phosphate (14-methyl-hexadecanoyl, anteiso-C17) -> CDP-1,2-dianteisoheptadecanoylglycerol (14-methyl-hexadecanoyl, anteiso-C17) + Diphosphate in the cytosol. anteisoheptadecanoyl-phosphatidate cytidylyltransferase (EC 2.7.7.41), encoded by QOR44_RS09075 [WP_000664686.1] or SAG0342_RS111785. MetaNetX MNXR80502.
- CDP-1,2-dianteisoheptadecanoylglycerol (14-methyl-hexadecanoyl, anteiso-C17) + Glycerol 3-phosphate -> CMP + H+ + Phosphatidylglycerophosphate (14-methyl-hexadecanoyl, anteiso-C17) in the cytosol. anteisoheptadecanoyl-CDPdiacylglycerolsn-glycerol-3-phosphate 3-phosphatidyltransferase (EC 2.7.8.5), encoded by WP_000976003.1 or SAG0342_RS115565. MetaNetX MNXR28717.
- H2O + Phosphatidylglycerophosphate (14-methyl-hexadecanoyl, anteiso-C17) -> Phosphatidylglycerol (14-methyl-hexadecanoyl, anteiso-C17) + phosphate in the cytosol. anteisoheptadecanoyl-Phosphatidylglycerophosphate phosphohydrolase (EC 3.1.3.27), encoded by SAG0342_RS118560. MetaNetX MNXR28723.
- CDP-1,2-dianteisoheptadecanoylglycerol (14-methyl-hexadecanoyl, anteiso-C17) + L-serine -> CMP + H+ + Phosphatidylserine (14-methyl-hexadecanoyl, anteiso-C17) in the cytosol. anteisoheptadecanoyl-CDPdiacylglycerol-serine O-phosphatidyltransferase (EC 2.7.8.8), no gene assigned. MetaNetX MNXR28684.
- H+ + Phosphatidylserine (14-methyl-hexadecanoyl, anteiso-C17) -> CO2 + Phosphatidylethanolamine (14-methyl-hexadecanoyl, anteiso-C17) in the cytosol. anteisoheptadecanoyl-phosphatidylserine decarboxylase (EC 4.1.1.65), no gene assigned. MetaNetX MNXR28690.
- H2O + 1,2-dianteisoheptadecanoyl-sn-glycerol 3-phosphate (14-methyl-hexadecanoyl, anteiso-C17) -> 1,2-Dianteisoheptadecanoyl-sn-glycerol + phosphate in the cytosol. anteisoheptadecanoyl-phosphatidic acid phosphatase (EC 3.1.3.4), no gene assigned. MetaNetX MNXR28696.
- 1,2-Dianteisoheptadecanoyl-sn-glycerol + UDPglucose <-> H+ + Monoglucosyl-1,2 dianteisoheptadecanoylglycerol + UDP in the cytosol. anteisoheptadecanoyl-UDP-glucosyltransferase (monoglucosyl), no gene assigned. MetaNetX MNXR80529.
- Monoglucosyl-1,2 dianteisoheptadecanoylglycerol + UDPglucose <-> Diglucosyl-1,2 dianteisoheptadecanoylglycerol + H+ + UDP in the cytosol. anteisoheptadecanoyl-UDP-glucosyltransferase (diglucosyl), no gene assigned. MetaNetX MNXR80520.
- 1,2-Dianteisoheptadecanoyl-sn-glycerol + ATP -> ADP + H+ + 1,2-dianteisoheptadecanoyl-sn-glycerol 3-phosphate (14-methyl-hexadecanoyl, anteiso-C17) in the cytosol. anteisoheptadecanoyl-Diacylglycerol kinase (EC 2.7.1.107), encoded by WP_000744288.1 or WP_000833762.1 or WP_000177410.1 or SAG0342_RS116920. MetaNetX MNXR28711.
- Glycerol 3-phosphate + H+ + fa1coa,Iso-C14:0 CoA Isotetradecanoyl-CoA -> 1-isotetradecanoyl-sn-glycerol 3-phosphate (12-methyl-tridecanoyl, iso-C14) + CoA in the cytosol. isotetradecanoyl-glycerol-3-phosphate O-acyltransferase (EC 2.3.1.15), encoded by WP_001021319.1 or (SAG0342_RS115830 and SAG0342_RS119305). MetaNetX MNXR28664.
- 1-isotetradecanoyl-sn-glycerol 3-phosphate (12-methyl-tridecanoyl, iso-C14) + fa1coa,Iso-C14:0 CoA Isotetradecanoyl-CoA -> CoA + H+ + 1,2-diisotetradecanoyl-sn-glycerol 3-phosphate (12-methyl-tridecanoyl, iso-C14) in the cytosol. isotetradecanoyl-1-acylglycerol-3-phosphate O-acyltransferase (EC 2.3.1.51), encoded by SAG0342_RS114195. MetaNetX MNXR28673.
- CTP + H+ + 1,2-diisotetradecanoyl-sn-glycerol 3-phosphate (12-methyl-tridecanoyl, iso-C14) -> CDP-1,2-diisotetradecanoylglycerol (12-methyl-tridecanoyl, iso-C14) + Diphosphate in the cytosol. isotetradecanoyl-phosphatidate cytidylyltransferase (EC 2.7.7.41), encoded by QOR44_RS09075 [WP_000664686.1] or SAG0342_RS111785. MetaNetX MNXR80503.
- CDP-1,2-diisotetradecanoylglycerol (12-methyl-tridecanoyl, iso-C14) + Glycerol 3-phosphate -> CMP + H+ + Phosphatidylglycerophosphate (12-methyltridecanoyl, iso-C14) in the cytosol. isotetradecanoyl-CDPdiacylglycerolsn-glycerol-3-phosphate 3-phosphatidyltransferase (EC 2.7.8.5), encoded by SAG0342_RS115565 or WP_000976003.1. MetaNetX MNXR28718.
- H2O + Phosphatidylglycerophosphate (12-methyltridecanoyl, iso-C14) -> Phosphatidylglycerol (12-methyltridecanoyl, iso-C14) + phosphate in the cytosol. isotetradecanoyl-Phosphatidylglycerophosphate phosphohydrolase (EC 3.1.3.27), encoded by SAG0342_RS118560. MetaNetX MNXR28724.
- Glycerol 3-phosphate + H+ + fa3coa,Iso-C15:0 CoA Isopentadecanoyl-CoA -> 1-isopentadecanoyl-sn-glycerol 3-phosphate (13-methyl-tetradecanoyl, iso-C15) + CoA in the cytosol. isopentadecanoyl-glycerol-3-phosphate O-acyltransferase (EC 2.3.1.15), encoded by WP_001021319.1 or (SAG0342_RS119305 and SAG0342_RS115830). MetaNetX MNXR28665.
- 1-isopentadecanoyl-sn-glycerol 3-phosphate (13-methyl-tetradecanoyl, iso-C15) + fa3coa,Iso-C15:0 CoA Isopentadecanoyl-CoA -> CoA + H+ + 1,2-diisopentadecanoyl-sn-glycerol 3-phosphate (13-methyl-tetradecanoyl, iso-C15) in the cytosol. isopentadecanoyl-1-acylglycerol-3-phosphate O-acyltransferase (EC 2.3.1.51), encoded by SAG0342_RS114195. MetaNetX MNXR28674.
- CTP + H+ + 1,2-diisopentadecanoyl-sn-glycerol 3-phosphate (13-methyl-tetradecanoyl, iso-C15) -> CDP-1,2-diisopentadecanoylglycerol (13-methyl-tetradecanoyl, iso-C15) + Diphosphate in the cytosol. isopentadecanoyl-phosphatidate cytidylyltransferase (EC 2.7.7.41), encoded by SAG0342_RS111785 or QOR44_RS09075 [WP_000664686.1]. MetaNetX MNXR80504.
- CDP-1,2-diisopentadecanoylglycerol (13-methyl-tetradecanoyl, iso-C15) + Glycerol 3-phosphate -> CMP + H+ + Phosphatidylglycerophosphate (13-methyltetradecanoyl, iso-C15) in the cytosol. isopentadecanoyl-CDPdiacylglycerolsn-glycerol-3-phosphate 3-phosphatidyltransferase (EC 2.7.8.5), encoded by WP_000976003.1 or SAG0342_RS115565. MetaNetX MNXR28719.
- H2O + Phosphatidylglycerophosphate (13-methyltetradecanoyl, iso-C15) -> Phosphatidylglycerol (13-methyltetradecanoyl, iso-C15) + phosphate in the cytosol. isopentadecanoyl-Phosphatidylglycerophosphate phosphohydrolase (EC 3.1.3.27), encoded by SAG0342_RS118560. MetaNetX MNXR28725.
- Glycerol 3-phosphate + H+ + fa6coa,Iso-C16:0 CoA Isohexadecanoyl-CoA -> 1-isohexadecanoyl-sn-glycerol 3-phosphate (14-methyl-pentadecanoyl, iso-C16) + CoA in the cytosol. isohexadecanoyl-glycerol-3-phosphate O-acyltransferase (EC 2.3.1.15), encoded by WP_001021319.1 or (SAG0342_RS119305 and SAG0342_RS115830). MetaNetX MNXR28667.
- 1-isohexadecanoyl-sn-glycerol 3-phosphate (14-methyl-pentadecanoyl, iso-C16) + fa6coa,Iso-C16:0 CoA Isohexadecanoyl-CoA -> CoA + H+ + 1,2-diisohexadecanoyl-sn-glycerol 3-phosphate (14-methyl-pentadecanoyl, iso-C16) in the cytosol. isohexadecanoyl-1-acylglycerol-3-phosphate O-acyltransferase (EC 2.3.1.51), encoded by SAG0342_RS114195. MetaNetX MNXR28676.
- CTP + H+ + 1,2-diisohexadecanoyl-sn-glycerol 3-phosphate (14-methyl-pentadecanoyl, iso-C16) -> CDP-1,2-diisohexadecanoylglycerol (14-methyl-pentadecanoyl, iso-C16) + Diphosphate in the cytosol. isohexadecanoyl-phosphatidate cytidylyltransferase (EC 2.7.7.41), encoded by SAG0342_RS111785 or QOR44_RS09075 [WP_000664686.1]. MetaNetX MNXR80506.
- CDP-1,2-diisohexadecanoylglycerol (14-methyl-pentadecanoyl, iso-C16) + Glycerol 3-phosphate -> CMP + H+ + Phosphatidylglycerophosphate (14-methylpentadecanoyl, iso-C16) in the cytosol. isohexadecanoyl-CDPdiacylglycerolsn-glycerol-3-phosphate 3-phosphatidyltransferase (EC 2.7.8.5), encoded by SAG0342_RS115565 or WP_000976003.1. MetaNetX MNXR28721.
- H2O + Phosphatidylglycerophosphate (14-methylpentadecanoyl, iso-C16) -> Phosphatidylglycerol (14-methylpentadecanoyl, iso-C16) + phosphate in the cytosol. isohexadecanoyl-Phosphatidylglycerophosphate phosphohydrolase (EC 3.1.3.27), encoded by SAG0342_RS118560. MetaNetX MNXR28727.
- Glycerol 3-phosphate + fa11coa, Iso-C17:0 CoA Isoheptadecanoyl-CoA -> 1-isoheptadecanoyl-sn-glycerol 3-phosphate (15-methyl-hexadecanoyl, iso-C17) + CoA in the cytosol. isoheptadecanoyl-glycerol-3-phosphate O-acyltransferase (EC 2.3.1.15), encoded by WP_001021319.1 or (SAG0342_RS115830 and SAG0342_RS119305). MetaNetX MNXR28662.
- 1-isoheptadecanoyl-sn-glycerol 3-phosphate (15-methyl-hexadecanoyl, iso-C17) + fa11coa, Iso-C17:0 CoA Isoheptadecanoyl-CoA -> CoA + 1,2-diisoheptadecanoyl-sn-glycerol 3-phosphate (15-methyl-hexadecanoyl, iso-C17) in the cytosol. isoheptadecanoyl-1-acylglycerol-3-phosphate O-acyltransferase (EC 2.3.1.51), encoded by SAG0342_RS114195. MetaNetX MNXR28672.
- CTP + H+ + 1,2-diisoheptadecanoyl-sn-glycerol 3-phosphate (15-methyl-hexadecanoyl, iso-C17) -> CDP-1,2-diisoheptadecanoylglycerol (15-methyl-hexadecanoyl, iso-C17) + Diphosphate in the cytosol. isoheptadecanoyl-phosphatidate cytidylyltransferase (EC 2.7.7.41), encoded by SAG0342_RS111785 or QOR44_RS09075 [WP_000664686.1]. MetaNetX MNXR80501.
- CDP-1,2-diisoheptadecanoylglycerol (15-methyl-hexadecanoyl, iso-C17) + Glycerol 3-phosphate -> CMP + H+ + Phosphatidylglycerophosphate (15-methyl-hexadecanoyl, iso-C17) in the cytosol. isoheptadecanoyl-CDPdiacylglycerolsn-glycerol-3-phosphate 3-phosphatidyltransferase (EC 2.7.8.5), encoded by SAG0342_RS115565 or WP_000976003.1. MetaNetX MNXR28716.
- H2O + Phosphatidylglycerophosphate (15-methyl-hexadecanoyl, iso-C17) -> Phosphatidylglycerol (15-methyl-hexadecanoyl, iso-C17) + phosphate in the cytosol. isoheptadecanoyl-Phosphatidylglycerophosphate phosphohydrolase (EC 3.1.3.27), encoded by SAG0342_RS118560. MetaNetX MNXR28722.
- CDP-1,2-diisoheptadecanoylglycerol (15-methyl-hexadecanoyl, iso-C17) + L-serine -> CMP + H+ + Phosphatidylserine (15-methyl-hexadecanoyl, iso-C17) in the cytosol. isoheptadecanoyl-CDPdiacylglycerol-serine O-phosphatidyltransferase (EC 2.7.8.8), no gene assigned. MetaNetX MNXR28683.
- H+ + Phosphatidylserine (15-methyl-hexadecanoyl, iso-C17) -> CO2 + Phosphatidylethanolamine (15-methyl-hexadecanoyl, iso-C17) in the cytosol. isoheptadecanoyl-phosphatidylserine decarboxylase (EC 4.1.1.65), no gene assigned. MetaNetX MNXR28689.
- H2O + 1,2-diisoheptadecanoyl-sn-glycerol 3-phosphate (15-methyl-hexadecanoyl, iso-C17) -> 1,2-Diisoheptadecanoyl-sn-glycerol + phosphate in the cytosol. isoheptadecanoyl-phosphatidic acid phosphatase (EC 3.1.3.4), no gene assigned. MetaNetX MNXR28695.
- 1,2-Diisoheptadecanoyl-sn-glycerol + ATP -> ADP + H+ + 1,2-diisoheptadecanoyl-sn-glycerol 3-phosphate (15-methyl-hexadecanoyl, iso-C17) in the cytosol. isoheptadecanoyl-Diacylglycerol kinase (EC 2.7.1.107), encoded by WP_000744288.1 or WP_000833762.1 or WP_000177410.1 or SAG0342_RS116920. MetaNetX MNXR28710.
- CTP + Glycerol 3-phosphate + H+ -> CDPglycerol + Diphosphate in the cytosol. glycerol-3-phosphate cytidylyltransferase (EC 2.7.7.39), no gene assigned. MetaNetX MNXR99874.
- Glycerol 3-phosphate + NAD+ <-> Dihydroxyacetone phosphate + H+ + NADH in the cytosol. Glycerol-3-Phosphate Dehydrogenase (NAD) (EC 1.1.1.94), encoded by SAG0342_RS117100 or SAG0342_RS117100. MetaNetX MNXR2438.
- Dihydroxyacetone phosphate + H2O -> glycerone + phosphate in the cytosol. Alkaline Phosphatase (EC 3.1.3.1), encoded by QOR44_RS06790 [WP_000721261.1]. MetaNetX MNXR662.
- Glycerol 3-phosphate + NADP+ -> Dihydroxyacetone phosphate + H+ + NADPH in the cytosol. glycerol-3-phosphate dehydrogenase (NADP) (EC 1.1.1.94), encoded by SAG0342_RS117100 or SAG0342_RS117100. Rhea 11099; KEGG R00844; MetaNetX MNXR99877.
- Glycerol 3-phosphate + Ubiquinone-8 -> Dihydroxyacetone phosphate + Ubiquinol-8 in the cytosol. glycerol-3-phosphate dehydrogenase (ubiquinone-8) (EC 1.1.99.5), encoded by WP_000166109.1. MetaNetX MNXR69074.
- FAD + Glycerol 3-phosphate -> Dihydroxyacetone phosphate + FADH2 in the cytosol. glycerol 3 phosphate dehydrogenase FAD (EC 1.1.5.3), encoded by WP_000166109.1. MetaNetX MNXR82937.
- Glycerol 3-phosphate + O2 -> Dihydroxyacetone phosphate + Hydrogen peroxide in the cytosol. glycerol 3 phosphate oxidase (EC 1.1.3.21), encoded by SAG0342_RS119625 or WP_000396081.1. MetaNetX MNXR14674.
- Acetyl-CoA + H2O + 2,3,4,5-Tetrahydrodipicolinate <-> N Acetyl L 2 amino 6 oxopimelate + CoA in the cytosol. apolipoprotein N acyl transferase (EC 2.3.1.-), encoded by 1154933.3.957.peg. MetaNetX MNXR7835.
- CTP + D-Fructose 6-phosphate <-> CDP + D-Fructose 1,6-bisphosphate + H+ in the cytosol. CTP:D-fructose-6-phosphate 1-phosphotransferase, encoded by SAG0342_RS119085.
- 1,2-Diacyl-sn-glycerol (didodecanoyl, n-C12:0) + ATP -> ADP + H+ + 1,2-didodecanoyl-sn-glycerol 3-phosphate in the cytosol. diacylglycerol kinase (n-C12:0) (EC 2.7.1.107), encoded by WP_000833762.1 or WP_000744288.1 or WP_000177410.1 or SAG0342_RS116920. MetaNetX MNXR94179.
- 1,2-Diacyl-sn-glycerol (ditetradecanoyl, n-C14:0) + ATP -> ADP + H+ + 1,2-ditetradecanoyl-sn-glycerol 3-phosphate in the cytosol. diacylglycerol kinase (n-C14:0) (EC 2.7.1.107), encoded by WP_000177410.1 or WP_000744288.1 or WP_000833762.1 or SAG0342_RS116920. MetaNetX MNXR94180.
- 1,2-Diacyl-sn-glycerol (ditetradec-7-enoyl, n-C14:1) + ATP -> ADP + H+ + 1,2-ditetradec-7-enoyl-sn-glycerol 3-phosphate in the cytosol. diacylglycerol kinase (n-C14:1) (EC 2.7.1.107), encoded by WP_000744288.1 or WP_000833762.1 or WP_000177410.1 or SAG0342_RS116920. MetaNetX MNXR94181.
- 1,2-Diacyl-sn-glycerol (dihexadecanoyl, n-C16:0) + ATP -> ADP + H+ + 1,2-dihexadecanoyl-sn-glycerol 3-phosphate in the cytosol. diacylglycerol kinase (n-C16:0) (EC 2.7.1.107), encoded by SAG0342_RS116920 or WP_000833762.1 or WP_000744288.1 or WP_000177410.1. MetaNetX MNXR82117.
- 1,2-Diacyl-sn-glycerol (dihexadec-9-enoyl, n-C16:1) + ATP -> ADP + H+ + 1,2-dihexadec-9-enoyl-sn-glycerol 3-phosphate in the cytosol. diacylglycerol kinase (n-C16:1) (EC 2.7.1.107), encoded by SAG0342_RS116920 or WP_000177410.1 or WP_000744288.1 or WP_000833762.1. MetaNetX MNXR94182.
- 1,2-Diacyl-sn-glycerol (dioctadec-11-enoyl, n-C18:1) + ATP -> ADP + H+ + 1,2-dioctadec-11-enoyl-sn-glycerol 3-phosphate in the cytosol. diacylglycerol kinase (n-C18:1) (EC 2.7.1.107), encoded by SAG0342_RS116920 or WP_000177410.1 or WP_000744288.1 or WP_000833762.1. MetaNetX MNXR94184.
- (2-Aminoethyl)phosphonate + CTP + H+ -> CMP-2-aminoethylphosphonate + Diphosphate in the cytosol. Ethanolamine-Phosphate Cytidylyltransferase (EC 2.7.7.14), encoded by SAG0342_RS118290.
- sn-Glycero-3-phosphocholine + H2O -> Choline + Glycerol 3-phosphate + H+ in the cytosol. Glycerophosphodiester Phosphodiesterase (Glycerophosphocholine) (EC 3.1.4.2, 3.1.4.46), encoded by SAG0342_RS117475 or WP_000942619.1. Rhea 16064; KEGG R01030; MetaNetX MNXR100410.
- Choline + NADP+ <-> betaine aldehyde + H+ + NADPH in the cytosol. Choline dehydrogenase (NADP), encoded by SAG0342_RS115995 or QOR44_RS07990 [WP_001200719.1] or SAG0342_RS115990.
- ATP + Choline -> ADP + choline phosphate(1-) + H+ in the cytosol. Choline Kinase (EC 2.7.1.32), encoded by WP_000659719.1 or SAG0342_RS120290. Rhea 12840; KEGG R01021; MetaNetX MNXR96702.
- sn-Glycero-3-phosphoethanolamine + H2O -> Ethanolamine + Glycerol 3-phosphate + H+ in the cytosol. Glycerophosphodiester phosphodiesterase (Glycerophosphoethanolamine) (EC 3.1.4.46), encoded by WP_000942619.1 or SAG0342_RS117475. MetaNetX MNXR2803.
- Glycerophosphoglycerol + H2O -> Glycerol 3-phosphate + Glycerol + H+ in the cytosol. Glycerophosphodiester phosphodiesterase (Glycerophosphoglycerol) (EC 3.1.4.46), encoded by WP_000942619.1 or SAG0342_RS117475. MetaNetX MNXR69183.
- 1,2-Dianteisopentadecanoyl-sn-glycerol + ATP -> ADP + H+ + 1,2-dianteisopentadecanoyl-sn-glycerol 3-phosphate (12-methyl-tetradecanoyl, anteiso-C15) in the cytosol. anteisopentadecanoyl-Diacylglycerol kinase (EC 2.7.1.107), encoded by WP_000833762.1 or WP_000744288.1 or WP_000177410.1 or SAG0342_RS116920. MetaNetX MNXR28714.
- 1,2-Diisohexadecanoyl-sn-glycerol + ATP -> ADP + H+ + 1,2-diisohexadecanoyl-sn-glycerol 3-phosphate (14-methyl-pentadecanoyl, iso-C16) in the cytosol. isohexadecanoyl-Diacylglycerol kinase (EC 2.7.1.107), encoded by SAG0342_RS116920 or WP_000833762.1 or WP_000744288.1 or WP_000177410.1. MetaNetX MNXR28715.
- 1,2-Diisopentadecanoyl-sn-glycerol + ATP -> ADP + H+ + 1,2-diisopentadecanoyl-sn-glycerol 3-phosphate (13-methyl-tetradecanoyl, iso-C15) in the cytosol. isopentadecanoyl-Diacylglycerol kinase (EC 2.7.1.107), encoded by SAG0342_RS116920 or WP_000177410.1 or WP_000744288.1 or WP_000833762.1. MetaNetX MNXR28713.
- 1,2-Diisotetradecanoyl-sn-glycerol + ATP -> ADP + H+ + 1,2-diisotetradecanoyl-sn-glycerol 3-phosphate (12-methyl-tridecanoyl, iso-C14) in the cytosol. isotetradecanoyl-Diacylglycerol kinase (EC 2.7.1.107), encoded by SAG0342_RS116920 or WP_000744288.1 or WP_000833762.1 or WP_000177410.1. MetaNetX MNXR28712.
- 2-Acyl-Sn-Glycero-3-Phosphocholine <-> lysophosphatidylcholine in the cytosol. Lysolecithin 2,3-acylmutase, encoded by SAG0342_RS113690 or WP_000521428.1.
- N-methylethanolaminium phosphate(1-) + CTP + H+ <-> CDP-N-methylethanolamine + Diphosphate in the cytosol. CTP:N-methylethanolamine-phosphate cytidylyltransferase, encoded by SAG0342_RS111080 or WP_001865311.1.
- CTP + O-phosphonatoethanaminium(1-) + H+ -> CDP-ethanolamine(1-) + Diphosphate in the cytosol. Phosphoethanolamine Cytidyltransferase (EC 2.7.7.14), encoded by SAG0342_RS118290. Rhea 24595; KEGG R02038; MetaNetX MNXR102498.
- 1-alkyl 2-acylglycerol + CDP-ethanolamine(1-) + H+ -> 1-alkyl 2-acylglycerol 3-phosphoethanolamine + CMP + H2O in the cytosol. Alkyl Acylglycerol Phosphoethanolamine Transferase, encoded by SAG0342_RS119695 or WP_000480019.1.

Genes: SAG0342_RS117385, WP_001044784.1, SAG0342_RS114195, SAG0342_RS119695, WP_000480019.1, QOR44_RS06790, 1154933.3.957.peg, SAG0342_RS115995, QOR44_RS07990, SAG0342_RS115990, WP_000659719.1, SAG0342_RS120290, SAG0342_RS112840, SAG0342_RS119085, WP_000833762.1, WP_000744288.1, WP_000177410.1, SAG0342_RS116920, QOR44_RS09075, SAG0342_RS111785, SAG0342_RS118290, WP_001021319.1, SAG0342_RS119305, SAG0342_RS115830, SAG0342_RS117100, WP_000166109.1, SAG0342_RS119625, WP_000396081.1, QOR44_RS09470, SAG0342_RS112395, WP_000862123.1, SAG0342_RS119905, glpK, SAG0342_RS119620, SAG0342_RS117475, WP_000942619.1, SAG0342_RS113690, WP_000521428.1, SAG0342_RS111080, WP_001865311.1, SAG0342_RS118560, SAG0342_RS115565, WP_000976003.1